Cardiolipin Biosynthesis CL(i-14:0/a-17:0/i-12:0/i-17:0) (SMP0061547, PW062499)

Organism: Homo sapiens
Category: Disease

Summary
Cardiolipin (CL) is an important component of the inner mitochondrial membrane where it constitutes about 20% of the total lipid composition. It is essential for the optimal function of numerous enzymes that are involved in mitochondrial energy metabolism. (Wikipedia) Cardiolipin biosynthesis occurs mainly in the mitochondria, but there also exists an alternative synthesis route for CDP-diacylglycerol that takes place in the endoplasmic reticulum. This second route may supplement this pathway. All membrane-localized enzymes are coloured dark green in the image. First, dihydroxyacetone phosphate (or glycerone phosphate) from glycolysis is used by the cytosolic enzyme glycerol-3-phosphate dehydrogenase [NAD(+)] to synthesize sn-glycerol 3-phosphate. Second, the mitochondrial outer membrane enzyme glycerol-3-phosphate acyltransferase esterifies an acyl-group to the sn-1 position of sn-glycerol 3-phosphate to form 1-acyl-sn-glycerol 3-phosphate (lysophosphatidic acid or LPA). Third, the enzyme 1-acyl-sn-glycerol-3-phosphate acyltransferase converts LPA into phosphatidic acid (PA or 1,2-diacyl-sn-glycerol 3-phosphate) by esterifying an acyl-group to the sn-2 position of the glycerol backbone. PA is then transferred to the inner mitochondrial membrane to continue cardiolipin synthesis. Fourth, magnesium-dependent phosphatidate cytidylyltransferase catalyzes the conversion of PA into CDP-diacylglycerol. Fifth, CDP-diacylglycerol--glycerol-3-phosphate 3-phosphatidyltransferase synthesizes phosphatidylglycerophosphate (PGP). Sixth, phosphatidylglycerophosphatase and protein-tyrosine phosphatase dephosphorylates PGP to form phosphatidylglycerol (PG). Last, cardiolipin synthase catalyzes the synthesis of cardiolipin by transferring a phosphatidyl group from a second CDP-diacylglycerol to PG. It requires a divalent metal cation cofactor. Newly synthesized cardiolipins undergo remodeling, a process carried out by the enzyme tafazzin. A mutated tafazzin gene disrupts this post-synthetic remodeling and causes Barth syndrome (BTHS), an X-linked human disease (PMID: 16973164). BTHS patients seem to lack acyl specificity and consequently, many potential cardiolipin species can exist (PMID: 16226238).

Steps
1. NADH + Dihydroxyacetone phosphate + Hydrogen Ion => NAD + Glycerol 3-phosphate; enzyme: Glycerol-3-phosphate dehydrogenase [NAD(+)], cytoplasmic (GPD1)
2. Isotetradecanoyl-CoA + Glycerol 3-phosphate => Coenzyme A + LPA(i-14:0/0:0); enzyme: Glycerol-3-phosphate acyltransferase 1, mitochondrial (GPAM)
3. LPA(i-14:0/0:0) + Anteisoheptadecanoyl-CoA => Coenzyme A + PA(i-14:0/a-17:0); enzyme: 1-acyl-sn-glycerol-3-phosphate acyltransferase epsilon (AGPAT5)
4. PA(i-14:0/a-17:0) + Cytidine triphosphate => CDP-DG(i-14:0/a-17:0) + Pyrophosphate; enzyme: Phosphatidate cytidylyltransferase 2 (CDS2); EC 2.7.7.41
5. CDP-DG(i-14:0/a-17:0) + Glycerol 3-phosphate => Cytidine monophosphate + PGP(i-14:0/a-17:0); enzyme: CDP-diacylglycerol--glycerol-3-phosphate 3-phosphatidyltransferase, mitochondrial (PGS1); EC 2.7.8.5
6. Water + PGP(i-14:0/a-17:0) => PG(i-14:0/a-17:0) + Phosphate; enzyme: Phosphatidylglycerophosphatase and protein-tyrosine phosphatase 1 (PTPMT1)
7. CDP-DG(i-12:0/i-17:0) + PG(i-14:0/a-17:0) => Cytidine monophosphate + CL(i-14:0/a-17:0/i-12:0/i-17:0); enzyme: Cardiolipin synthase (CRLS1)

Linked pathways
Glycolysis via Dihydroxyacetone phosphate

Proteins
Phosphatidate cytidylyltransferase 2 (CDS2, O95674); Cardiolipin synthase (CRLS1, Q9UJA2); CDP-diacylglycerol--glycerol-3-phosphate 3-phosphatidyltransferase, mitochondrial (PGS1, Q32NB8); Glycerol-3-phosphate acyltransferase 1, mitochondrial (GPAM, Q9HCL2); Glycerol-3-phosphate dehydrogenase [NAD(+)], cytoplasmic (GPD1, P21695); Phosphatidylglycerophosphatase and protein-tyrosine phosphatase 1 (PTPMT1, Q8WUK0); 1-acyl-sn-glycerol-3-phosphate acyltransferase epsilon (AGPAT5, Q9NUQ2)

Metabolites
Anteisoheptadecanoyl-CoA; CDP-DG(i-12:0/i-17:0); CDP-DG(i-14:0/a-17:0); CL(i-14:0/a-17:0/i-12:0/i-17:0); Coenzyme A; Cytidine monophosphate; Cytidine triphosphate; Dihydroxyacetone phosphate; Glycerol 3-phosphate; Hydrogen Ion; Isotetradecanoyl-CoA; LPA(i-14:0/0:0); NAD; NADH; PA(i-14:0/a-17:0); PG(i-14:0/a-17:0); PGP(i-14:0/a-17:0); Phosphate; Pyrophosphate; Water

References
PMID 16678169, PMID 21173190, PMID 22409430, PMID 18238778, PMID 16460752, PMID 24549054, PMID 7772607, PMID 14702039, PMID 17974005